76856.6 (emmamglass/Bacterial_Pathogens_GENRE_Database): Peptidoglycan biosynthesis
Organism: Fusobacterium nucleatum subsp. nucleatum
7 reactions and 12 genes.
The model file names no subsystems; reactions are grouped by the subsystem or pathway that their identifiers have in BiGG, VMH, KEGG or MetaCyc, so a group may be only a fragment of its pathway.
Gene identifiers with a prefix, such as nmv:NITMOv2_4097, appear to be sequence matches in KEGG and can belong to other species.

reaction | equation | compartment | EC | gene rule | PMID
[Poly-N-Acetyl-D-Glucosaminyl-(1->4)-(N-Acetyl-D-Muramoylpentapeptide)]-Diphosphoundecaprenol:[N-Acetyl-D-Glucosaminyl-(1->4)-N-Acetyl-D-Muramoylpentapeptide]-Diphosphoundecaprenol Polysaccharidetransferase | Bactoprenyl diphosphate → Undecaprenyl-diphospho-N-acetylmuramoyl--N-acetylglucosamine-L-ala-D-glu-meso-2-6-diaminopimeloyl-D-ala-D-ala | cytosol | 2.4.1.129 | nmv:NITMOv2_4097 or eof:NARSGI1_01380 or puf:UFO1_2382 or tmt:Tmath_1748 or cpy:Cphy_1337 | -
Udp-N-Acetyl-D-Glucosamine:Undecaprenyl-Diphospho-N-Acetylmuramoyl-L-Alanyl-Gamma-D-Glutamyl-Meso-2,6-Diaminopimeloyl-D-Alanyl-D-Alanine 4-Beta-N-Acetylglucosaminlytransferase | Undecaprenyl-diphospho-N-acetylmuramoyl-L-alanyl-D-glutamyl-meso-2-6-diaminopimeloyl-D-alanyl-D-alanine + UDP-N-acetylglucosamine ⇌ Undecaprenyl-diphospho-N-acetylmuramoyl--N-acetylglucosamine-L-ala-D-glu-meso-2-6-diaminopimeloyl-D-ala-D-ala + UDP | cytosol | 2.4.1.227 | fnu:FN1457 | -
Udp-N-Acetylmuramoyl-L-Alanyl-D-Glutamyl-L-Lysine:Alanyl-D-Alanine Ligase (Adp-Forming) | UDP-N-acetylmuramoyl-L-alanyl-D-glutamyl-L-lysine + ATP + Ala-Ala ⇌ UDP-N-acetylmuramoyl-L-alanyl-D-glutamyl-L-lysyl-D-alanyl-D-alanine + ADP + Phosphate + H+ | cytosol | 6.3.2.10 | fnu:FN1461 or slac:SKTS_14590 or halk:CUU95_12670 or hmo:HM1_1592 | -
Undecaprenyl-diphosphate phosphohydrolase | Bactoprenyl diphosphate + H2O → Undecaprenylphosphate + Phosphate + 2 H+ | cytosol | 3.6.1.27 | fnu:FN1702 | -
Udpmurac(Oyl-L-Ala-D-Gamma-Glu-L-Lys-D-Ala-D-Ala):Undecaprenyl-Phosphate Phospho-N-Acetylmuramoyl-Pentapeptide-Transferase | UDPMurAc(oyl-L-Ala-D-gamma-Glu-L-Lys-D-Ala-D-Ala) + Undecaprenylphosphate ⇌ MurAc(oyl-L-Ala-D-gamma-Glu-L-Lys-D-Ala-D-Ala)-diphospho- undecaprenol + UMP | cytosol | 2.7.8.13 | fnu:FN1459 | -
Udp-N-Acetylmuramoyl-L-Alanyl-Gamma-D-Glutamyl-Meso-2,6-Diaminopimeloyl-D-Alanyl-D-Alanine:Undecaprenyl-Phosphate Phospho-N-Acetylmuramoyl-Pentapeptide-Transferase | Undecaprenylphosphate + UDP-N-acetylmuramoyl-L-alanyl-D-glutamyl-6-carboxy-L-lysyl-D-alanyl- D-alanine ⇌ UMP + Undecaprenyl-diphospho-N-acetylmuramoyl-L-alanyl-D-glutamyl-meso-2-6-diaminopimeloyl-D-alanyl-D-alanine | cytosol | 2.7.8.13 | fnu:FN1459 | -
Udp-N-Acetyl-D-Glucosamine:N-Acetyl-Alpha-D-Muramyl(Oyl-L-Ala-Gamma-D-Glu-L-Lys-D-Ala-D-Ala)-Diphosphoundecaprenol 4-Beta-N-Acetylglucosaminlytransferase | MurAc(oyl-L-Ala-D-gamma-Glu-L-Lys-D-Ala-D-Ala)-diphospho- undecaprenol + UDP-N-acetylglucosamine ⇌ Undecaprenyl-diphospho-N-acetylmuramoyl-(N-acetylglucosamine)-L-alanyl-gamma-D-glutamyl-L-lysyl-D-alanyl-D-alanine + UDP | cytosol | 2.4.1.227 | fnu:FN1457 | -

Genes: fnu:FN1457, nmv:NITMOv2_4097, eof:NARSGI1_01380, puf:UFO1_2382, tmt:Tmath_1748, cpy:Cphy_1337, fnu:FN1461, slac:SKTS_14590, halk:CUU95_12670, hmo:HM1_1592, fnu:FN1702, fnu:FN1459